One subsystem of Draft network from reut, a genome-scale metabolic model of Ralstonia pseudosolanacearum GMI1000: 11 reactions and 10 genes.

- 3mob + metthf + H2O => thf + dhpant in the cytosol. 3-methyl-2-oxobutanoate hydroxymethyltransferase (EC 2.1.2.11), encoded by RSc2630.
- NADPH + H+ + dhpant => pant + NADP+ in the cytosol. 2-dehydropantoate 2-reductase (EC 1.1.1.169), encoded by (RSc3361) or (no_ortholog) or (RSc0174).
- ATP C10H12N5O13P3 + pant + bala => AMP C10H12N5O7P + pnto + Diphosphate + 2 H+ in the cytosol. pantothenate synthase (EC 6.3.2.1), encoded by RSc2387.
- pnto + ATP C10H12N5O13P3 => 4ppnto + H+ + ADP C10H12N5O10P2 in the cytosol. pantothenate kinase (EC 2.7.1.33), encoded by RSc0311.
- 4ppnto + CTP C9H12N3O14P3 + cys => 2 H+ + N-((R)-4-Phosphopantothenoyl)-L-cysteine + Diphosphate + CMP C9H12N3O8P in the cytosol. phosphopantothenat e-cysteine ligase (EC 6.3.2.5), encoded by RSc2461.
- N-((R)-4-Phosphopantothenoyl)-L-cysteine + H+ => CO2 + 4ppnte in the cytosol. phosphopantothenoy lcysteine decarboxylase (EC 4.1.1.36), encoded by RSc2461.
- 4ppnte + ATP C10H12N5O13P3 => dpcoa + Diphosphate in the cytosol. pantetheine-phosphate adenylyltransferase (EC 2.7.7.3), encoded by RSc0390.
- ATP C10H12N5O13P3 + dpcoa => H+ + CoA + ADP C10H12N5O10P2 in the cytosol. dephospho-CoA kinase (EC 2.7.1.24), encoded by RSc2828.
- ATP C10H12N5O13P3 + pantcys => ADP C10H12N5O10P2 + N-((R)-4-Phosphopantothenoyl)-L-cysteine + H+ in the cytosol. pantothenate kinase (EC 2.7.1.33), encoded by RSc0311.
- ATP C10H12N5O13P3 + ptt => H+ + ADP C10H12N5O10P2 + 4ppnte in the cytosol. pantothenate kinase (EC 2.7.1.33), encoded by RSc0311.
- CoA + Apoprotein => ACP + pap + H+ in the cytosol. acyl-carrier protein synthase (EC 2.7.8.7), encoded by RSc1067.

Genes: RSc2630, RSc0311, RSc2461, RSc3361, no_ortholog, RSc0174, RSc2828, RSc2387, RSc0390, RSc1067

Subsystem: Pantothenate and CoA biosynthesis